AGORA2 Shigella flexneri 4343 70, a genome-scale metabolic model of Shigella flexneri 4343 70: subsystems with one or two reactions

Carbon fixation pathways in prokaryotes
1. 3-Hydroxypropionyl-CoA hydro-lyase
   3-hydroxypropanoyl-CoA(4-) ⇌ H2O + acryloyl-CoA(4-)  (cytosol)
   Genes: SF434370_RS03875

Aminobenzoate degradation
1. 4-Nitrophenyl phosphate phosphohydrolase, EC 3.1.3.1, 3.1.3.2, 3.1.3.41
   4-nitrophenyl phosphate(2-) + H2O → H+ + phosphate + 4-Hydroxynitrobenzene, p-Nitrophenol  (cytosol)
   Genes: SF434370_RS17150
2. Acylamide aminohydrolase, EC 3.5.1.4
   Benzamide + H2O → benzoate + Ammonium  (cytosol)
   Genes: SF434370_RS17035

Beta-alanine metabolism
1. Aspartate 1-Decarboxylase, EC 4.1.1.11, 4.1.1.15
   L-aspartate + H+ → beta-alanine + CO2  (cytosol)
   Genes: 766160.3.293.peg

Transport, extracellular
1. Benzamide diffusion extracellular to periplasm
   Benzamide [extracellular space] ⇌ Benzamide [periplasm]

Others
1. Carnityl-CoA dehydratse, EC 4.2.1.149
   L-Carnitinyl-CoA ⇌ crotonobetainyl-CoA + H2O  (cytosol)
   Genes: SF434370_RS18120
2. Peptide-methionine thioredoxin-disulfide S-oxidoreductase
   H2O + Peptide-L-methionine + Oxidized thioredoxin ⇌ Peptide-L-methionine (R)-S-oxide + Reduced thioredoxin  (cytosol)
   Genes: SF434370_RS18595

Nucleotide sugar metabolism
1. Glucose-1-Phosphate Thymidylyltransferase, EC 2.7.7.24
   dTTP + D-Glucose 1-phosphate + H+ → dTDP-glucose(2-) + Diphosphate  (cytosol)
   Genes: SF434370_RS03590
2. DTDPglucose 4, 6-Dehydratase, EC 4.2.1.46
   dTDP-glucose(2-) → dTDP-4-dehydro-6-deoxy-alpha-D-glucose(2-) + H2O  (cytosol)
   Genes: SF434370_RS03585

tRNA Charging
1. glutamyl-tRNA reductase, EC 1.2.1.70
   L-Glutamyl-tRNA(Glu) + H+ + NADPH → L-Glutamate 1-semialdehyde + NADP+ + tRNA (Glu)  (cytosol)
   Genes: SF434370_RS12710
2. Glutamyl-tRNA synthetase, EC 6.1.1.17
   ATP + L-glutamate + tRNA (Glu) → AMP + L-Glutamyl-tRNA(Glu) + Diphosphate  (cytosol)
   Genes: SF434370_RS08770

Miscellaneous
1. Carboxylic Acid Dissociation, EC 4.2.1.1
   CO2 + H2O ⇌ H+ + Bicarbonate  (cytosol)
   Genes: SF434370_RS17685

Histidine metabolism
1. iad[c] amidohydrolase, EC 3.5.1.4
   H2O + Indole-3-acetamide → indole-3-acetate + Ammonium  (cytosol)
   Genes: SF434370_RS17035

Squalene and cholesterol synthesis
1. Isopentenyl-Diphosphate D-Isomerase, EC 5.3.3.2
   Isopentenyl diphosphate ⇌ Dimethylallyl diphosphate  (cytosol)
   Genes: SF434370_RS0121875

Oxidative phosphorylation
1. Inorganic Diphosphatase, EC 3.6.1.1
   H2O + Diphosphate → H+ + 2 phosphate  (cytosol)
   Genes: SF434370_RS00810

Lipoate metabolism
1. RE1944, EC 2.3.1.65
   ATP + Lipoate ⇌ lipoyl-AMP(1-) + Diphosphate  (cytosol)
   Genes: SF434370_RS00120

Selenoamino acid metabolism
1. Selenophosphate Synthase, EC 2.7.9.3
   ATP + H2O + Selenide → AMP + phosphate + Selenophosphate  (cytosol)
   Genes: SF434370_RS18525